Reduced_model_CF_ZeLa_P2_Bio147 (LewisLabUCSD/iCHO3K): TRYPTOPHAN METABOLISM
Organism: an organism or community that the file does not name
24 reactions and 29 genes.

- 2-oxoglutarate + 3 hydroxy l kynurenine c10h12n2o4 -> l-glutamate(1-) + 4-(2-amino-3-hydroxyphenyl)-2,4-dioxobutanoate in the cytosol. 3-Hydroxy-L-kynurenine:2-oxoglutarate aminotransferase (EC 2.6.1.7), encoded by Aadat or Kyat1.
- 4-(2-amino-3-hydroxyphenyl)-2,4-dioxobutanoate <-> h2o + xanthurenic acid in the cytosol. Spontaneous reaction, no gene assigned.
- 2-oxoglutarate + 3 hydroxy l kynurenine c10h12n2o4 <-> h2o + l-glutamate(1-) + xanthurenic acid in the cytosol. Kynurenine-Oxoglutarate Transaminase, encoded by Kyat1 or Kyat3 or LOC100771752.
- 2-oxoglutarate + l-kynurenine <-> h2o + l-glutamate(1-) + 4-hydroxy-2-quinolinecarboxylic acid in the cytosol. Kynurenine-Oxoglutarate Transaminase, encoded by Kyat1 or Kyat3 or LOC100771752.
- 4-(2-aminophenyl)-2,4-dioxobutanoate <-> h2o + 4-hydroxy-2-quinolinecarboxylic acid in the cytosol. 4-(2-Aminophenyl)-2,4-dioxobutanoate dehydratase, no gene assigned.
- 2-oxoglutarate + 3-hydroxy-l-kynurenine -> l-glutamate(1-) + 4-(2-amino-3-hydroxyphenyl)-2,4-dioxobutanoate in the mitochondrion. 3-Hydroxy-L-kynurenine:2-oxoglutarate aminotransferase (EC 2.6.1.7), encoded by Got2 or LOC100771752 or Kyat3 or Kyat1.
- 4-(2-amino-3-hydroxyphenyl)-2,4-dioxobutanoate <-> h2o + xanthurenic acid in the mitochondrion. Spontaneous reaction, no gene assigned.
- 2-oxoglutarate + 3-hydroxy-l-kynurenine <-> h2o + l-glutamate(1-) + xanthurenic acid in the mitochondrion. Kynurenine-Oxoglutarate Transaminase, encoded by Aadat.
- 2-oxoglutarate + l-kynurenine <-> h2o + l-glutamate(1-) + kynurenate in the mitochondrion. Kynurenine-Oxoglutarate Transaminase, encoded by Kyat3 or Kyat1.
- 4-(2-aminophenyl)-2,4-dioxobutanoate <-> h2o + kynurenate in the mitochondrion. 4-(2-Aminophenyl)-2,4-dioxobutanoate dehydratase (mitochondrial), no gene assigned.
- 2 acetyl-coa <-> CoA + acetoacetyl-coa in the cytosol. acetyl-CoA C-acetyltransferase (EC 2.3.1.9), encoded by LOC100760000 or LOC103163371.
- 2 acetyl-coa <-> CoA + acetoacetyl-coa in the mitochondrion. acetyl-CoA C-acetyltransferase, mitochondrial, encoded by (Hadha and Hadhb) or Acat1 or LOC103163371.
- H+ + NADH + acetoacetyl-coa <-> NAD+ + (s)-3-hydroxybutanoyl-coa in the mitochondrion. 3-hydroxyacyl-CoA dehydrogenase (acetoacetyl-CoA) (mitochondria) (EC 1.1.1.35), encoded by Hsd17b10 or Hadh or (Hadha and Hadhb).
- (s)-3-hydroxybutanoyl-coa <-> h2o + crotonoyl-coa in the mitochondrion. 3-hydroxyacyl-CoA dehydratase (3-hydroxybutanoyl-CoA) (mitochondria) (EC 4.2.1.150, 4.2.1.17, 4.2.1.55), encoded by Auh or (Hadha and Hadhb) or Echs1.
- H+ + ubiquinone-10 + glutaryl coenzyme a <-> co2 + ubiquinol-10 + crotonoyl-coa in the mitochondrion. Glutaryl Coenzyme A: (Acceptor) 2, 3-Oxidoreductase (Decarboxylating), encoded by Gcdh.
- H+ + FAD + glutaryl coenzyme a -> co2 + FADH2 + crotonoyl-coa in the mitochondrion. glutaryl-CoA dehydrogenase (mitochondria) (EC 1.3.8.6, 1.3.99.7), encoded by Gcdh.
- H+ + NADH + acetoacetyl-coa <-> NAD+ + (s)-3-hydroxybutanoyl-coa in the peroxisome. 3-hydroxyacyl-CoA dehydrogenase (acetoacetyl-CoA) (peroxisome) (EC 1.1.1.35), encoded by Ehhadh or Hsd17b4.
- (s)-3-hydroxybutanoyl-coa <-> h2o + crotonoyl-coa in the peroxisome. 3-hydroxyacyl-CoA dehydratase (3-hydroxybutanoyl-CoA) (perioxisome) (EC 4.2.1.150, 4.2.1.17, 4.2.1.55), encoded by Ehhadh or Hsd17b4 or Ech1.
- 2-oxoglutarate + l-kynurenine -> l-glutamate(1-) + 4-(2-aminophenyl)-2,4-dioxobutanoate in the cytosol. L-Kynurenine:2-oxoglutarate aminotransferase (EC 2.6.1.7), encoded by Aadat or Kyat1.
- 2-oxoglutarate + l-kynurenine -> l-glutamate(1-) + 4-(2-aminophenyl)-2,4-dioxobutanoate in the mitochondrion. L-Kynurenine:2-oxoglutarate aminotransferase, mitochondrial (EC 2.6.1.7), encoded by Got2 or LOC100771752 or Kyat3 or Kyat1.
- NADP+ + 5-hydroxytryptophol <-> H+ + NADPH + 5-hydroxyindoleacetaldehyde in the cytosol. RE1711, no gene assigned.
- h2o + o2 + 5-hydroxyindoleacetaldehyde -> H+ + hydrogen peroxide + 5-hydroxyindoleacetate in the cytosol. 5-Hydroxyindoleacetaldehyde:oxygen oxidoreductase (EC 1.2.3.1), encoded by LOC100759157 or LOC100760212 or LOC100765484 or LOC113830655 or LOC100760504.
- h2o + NAD+ + 5-hydroxyindoleacetaldehyde <-> 2 H+ + NADH + 5-hydroxyindoleacetate in the cytosol. 5-Hydroxyindoleacetaldehyde:NAD+ oxidoreductase Tryptophan metabolism EC:1.2.1.3, encoded by Aldh7a1 or LOC100757658 or Aldh1b1.
- NAD+ + 5-hydroxytryptophol <-> H+ + NADH + 5-hydroxyindoleacetaldehyde in the cytosol. RE1711 (EC 1.1.1.1), encoded by LOC100767633 or LOC100773005 or LOC100756617.

Genes: Aadat, Kyat1, Got2, LOC100771752, Kyat3, LOC100759157, LOC100760212, LOC100765484, LOC113830655, LOC100760504, Aldh7a1, LOC100757658, Aldh1b1, LOC100760000, LOC103163371, Hadha, Hadhb, Acat1, Auh, Echs1, Gcdh, Hsd17b10, Hadh, Ehhadh, Hsd17b4, LOC100767633, LOC100773005, LOC100756617, Ech1